A KEGG organism pathway
Organism: Novosphingobium sp. P6W (Prokaryotes > Bacteria > Alphaproteobacteria > Novosphingobium)
Genes are placed on KEGG's reference pathway by orthology. The organism may not use every step.
Only part of this genome's gene assignments is listed here.

Reactions
Urea => Urea-1-carboxylate. ATP + Urea + HCO3- <=> ADP + Orthophosphate + Urea-1-carboxylate (R00774, EC 6.3.4.6). Catalysed by urea/guanidine carboxylase: uca (TQ38_016740).
Urea-1-carboxylate => CO2. Urea-1-carboxylate + H2O <=> 2 CO2 + 2 Ammonia (R00005, EC 3.5.1.54). Catalysed by allophanate hydrolase: atzF (TQ38_016735).
ATP + Guanidine + HCO3- <=> ADP + Orthophosphate + Carboxyguanidine (R13626, EC 6.3.4.26). Catalysed by urea/guanidine carboxylase: uca.
Carboxyguanidine + H2O <=> Urea-1-carboxylate + Ammonia (R13628, EC 3.5.1.140). Catalysed by carboxyguanidine deiminase: TQ38_016750; carboxyguanidine deiminase: TQ38_016745.

The pathway described above: Atrazine degradation - Novosphingobium sp. P6W
KEGG pathway nov00791
Class: Metabolism > Xenobiotics biodegradation and metabolism
